Nucleotide metabolism in an organism or community that the file does not name
Subsystem of Model Exported from COBRA Toolbox (emilpaulitz/PCM), a genome-scale metabolic model of an organism or community that the file does not name. It holds 51 reactions and 7 genes.

- adenylo-succinate -> Adenosine 5-monophosphate + Fumarate in the chloroplast. N6-(1,2-dicarboxyethyl)AMP AMP-lyase (fumarate-forming) (EC 4.3.2.2), encoded by ATShahdara_1G41430.
- Adenosine 5-monophosphate + Adenosine 5-triphosphate -> 2 Adenosine 5-diphosphate in the chloroplast. ATP:AMP phosphotransferase (EC 2.7.4.3), encoded by ATShahdara_5G35590.
- 2 Adenosine 5-diphosphate -> Adenosine 5-monophosphate + Adenosine 5-triphosphate in the chloroplast. ATP:AMP phosphotransferase (reversible) (EC 2.7.4.3), encoded by ATShahdara_5G35590.
- Adenosine 5-monophosphate + H2O, water + H+, proton -> Inosine 5-Monophosphate + Ammonia in the chloroplast. AMP aminohydrolase, no gene assigned. Evidence and GPR from Uniprot or BRENDA
- H2O, water + H+, proton + Inosine 5-Monophosphate + Nicotinamide adenine dinucleotide -> Nicotinamide adenine dinucleotide - reduced + Xanthosine 5'-phosphate in the chloroplast. IMP:NAD+ oxidoreductase, no gene assigned. Evidence and GPR from Uniprot or BRENDA
- Nicotinamide adenine dinucleotide - reduced + Xanthosine 5'-phosphate -> H2O, water + H+, proton + Inosine 5-Monophosphate + Nicotinamide adenine dinucleotide in the chloroplast. IMP:NAD+ oxidoreductase (reversible), no gene assigned. Evidence and GPR from Uniprot or BRENDA
- H2O, water + Adenosine 5-triphosphate -> Adenosine 5-monophosphate + Diphosphate, Pyrophosphate + H+, proton in the chloroplast. ATP pyrophosphohydrolase, no gene assigned.
- Diphosphate, Pyrophosphate + Uridine 5-phosphate -> 5-Phosphoribosyl 1-pyrophosphate + Uracil in the chloroplast. UMP:diphosphate phospho-alpha-D-ribosyltransferase, encoded by ATShahdara_3G49660.
- 5-Phosphoribosyl 1-pyrophosphate + Uracil -> Diphosphate, Pyrophosphate + Uridine 5-phosphate in the chloroplast. UMP:diphosphate phospho-alpha-D-ribosyltransferase (reversible), encoded by ATShahdara_3G49660.
- Adenosine 5-triphosphate + Uridine 5-phosphate -> Adenosine 5-diphosphate + Uridine diphosphate in the chloroplast. ATP:UMP phosphotransferase, encoded by ATShahdara_3G27900.
- Adenosine 5-diphosphate + Uridine diphosphate -> Adenosine 5-triphosphate + Uridine 5-phosphate in the chloroplast. ATP:UMP phosphotransferase (reversible), encoded by ATShahdara_3G27900.
- Adenosine 5-triphosphate + Uridine diphosphate -> Adenosine 5-diphosphate + Uridine triphosphate in the chloroplast. ATP:UDP phosphotransferase (EC 2.7.4.6), encoded by ATShahdara_5G61810.
- Adenosine 5-diphosphate + Nucleoside triphosphate -> Adenosine 5-triphosphate + H+, proton + NDP in the chloroplast. ATP:nucleoside-diphosphate phosphotransferase (reversible) (EC 2.7.4.6), encoded by ATShahdara_5G61810.
- Adenosine 5-triphosphate + Guanosine diphosphate -> Adenosine 5-diphosphate + Guanosine triphosphate in the chloroplast. ATP:GDP phosphotransferase (EC 2.7.4.6), encoded by ATShahdara_5G61810.
- Adenosine 5-diphosphate + 2 H+, proton + Guanosine diphosphate -> Adenosine 5-triphosphate + GMP in the chloroplast. ATP:GMP phosphotransferase (reversible), no gene assigned. Imported from aragem model, gpr from Uniprot
- Adenosine 5-triphosphate + H+, proton + NDP -> Adenosine 5-diphosphate + Nucleoside triphosphate in the chloroplast. ATP:nucleoside-diphosphate phosphotransferase (EC 2.7.4.6), encoded by ATShahdara_5G61810.
- Adenosine 5-diphosphate + CDP -> Adenosine 5-triphosphate + Cytidine 5-monophosphate in the chloroplast. ATP:CMP phosphotransferase (reversible), no gene assigned. Imported from aragem model, gpr from Uniprot
- Adenosine 5-triphosphate + GMP -> Adenosine 5-diphosphate + 2 H+, proton + Guanosine diphosphate in the chloroplast. ATP:GMP phosphotransferase, no gene assigned. Imported from aragem model, gpr from Uniprot
- Adenosine 5-diphosphate + ITP -> Adenosine 5-triphosphate + H+, proton + IDP in the chloroplast. ATP:IDP phosphotransferase (reversible) (EC 2.7.4.6), encoded by ATShahdara_5G61810.
- Adenosine 5-triphosphate + Cytidine 5-monophosphate -> Adenosine 5-diphosphate + CDP in the chloroplast. ATP:CMP phosphotransferase, no gene assigned. Imported from aragem model, gpr from Uniprot
- Adenosine 5-diphosphate + dADP -> Adenosine 5-triphosphate + dAMP in the chloroplast. ATP:dAMP phosphotransferase (reversible), encoded by ATShahdara_5G35590.
- Adenosine 5-triphosphate + CDP -> Adenosine 5-diphosphate + Cytidine triphosphate in the chloroplast. ATP:CDP phosphotransferase (EC 2.7.4.6), encoded by ATShahdara_5G61810.
- Adenosine 5-diphosphate + dADP -> Adenosine 5-triphosphate + dAMP in the chloroplast. ATP:dAMP phosphotransferase (reversible), encoded by ATShahdara_5G46880.
- Adenosine 5-triphosphate + H+, proton + IDP -> Adenosine 5-diphosphate + ITP in the chloroplast. ATP:IDP phosphotransferase (EC 2.7.4.6), encoded by ATShahdara_5G61810.
- Adenosine 5-diphosphate + dTTP -> Adenosine 5-triphosphate + H+, proton + dTDP in the chloroplast. ATP:dTDP phosphotransferase (reversible), encoded by ATShahdara_5G61810.
- Adenosine 5-triphosphate + dADP -> Adenosine 5-diphosphate + dATP in the chloroplast. ATP:dADP phosphotransferase (EC 2.7.4.6), encoded by ATShahdara_5G61810.
- Adenosine 5-diphosphate + dCTP -> Adenosine 5-triphosphate + H+, proton + dCDP in the chloroplast. ATP:dCDP phosphotransferase (reversible), encoded by ATShahdara_5G61810.
- Adenosine 5-triphosphate + H+, proton + Guanosine -> Adenosine 5-diphosphate + GMP in the chloroplast. ATP:guanosine 5'-phosphotransferase, no gene assigned. Evidence and GPR from Uniprot or BRENDA
- Adenosine 5-diphosphate + dUTP -> Adenosine 5-triphosphate + dUDP in the chloroplast. ATP:dUDP phosphotransferase (reversible), encoded by ATShahdara_5G61810.
- Adenosine 5-triphosphate + Xanthosine 5'-phosphate + Ammonia -> Adenosine 5-monophosphate + Diphosphate, Pyrophosphate + 2 H+, proton + GMP in the chloroplast. xanthosine-5'-phosphate:ammonia ligase (AMP-forming), no gene assigned. Evidence and GPR from Uniprot or BRENDA
- H2O, water + H+, proton + Adenosine -> Inosine + Ammonia in the chloroplast. adenosine aminohydrolase, no gene assigned. Evidence and GPR from Uniprot or BRENDA
- H2O, water + Inosine -> Hypoxanthine + D-Ribose in the chloroplast. inosine ribohydrolase, no gene assigned. Evidence and GPR from Uniprot or BRENDA
- Orthophosphate + 2 H+, proton + Inosine -> Hypoxanthine + alpha-D-Ribose 1-phosphate in the chloroplast. inosine:phosphate alpha-D-ribosyltransferase, no gene assigned. Evidence and GPR from Uniprot or BRENDA
- Adenine + alpha-D-Ribose 1-phosphate -> Orthophosphate + 2 H+, proton + Adenosine in the chloroplast. adenosine:phosphate alpha-D-ribosyltransferase (reversible), no gene assigned. Evidence and GPR from Uniprot or BRENDA
- Orthophosphate + 2 H+, proton + Adenosine -> Adenine + alpha-D-Ribose 1-phosphate in the chloroplast. adenosine:phosphate alpha-D-ribosyltransferase, no gene assigned. Evidence and GPR from Uniprot or BRENDA
- H2O, water + H+, proton + dCMP -> dUMP + Ammonia in the chloroplast. dCMP aminohydrolase, no gene assigned. Evidence and GPR from Uniprot or BRENDA
- Adenosine 5-triphosphate + H+, proton + dGDP -> Adenosine 5-diphosphate + dGTP in the chloroplast. ATP:dGDP phosphotransferase, encoded by ATShahdara_5G61810.
- Adenosine 5-diphosphate + dITP -> Adenosine 5-triphosphate + H+, proton + dIDP in the chloroplast. ATP:dIDP phosphotransferase (reversible), encoded by ATShahdara_5G61810.
- Adenosine 5-triphosphate + dAMP -> Adenosine 5-diphosphate + dADP in the chloroplast. ATP:dAMP phosphotransferase, encoded by ATShahdara_5G35590.
- Adenosine 5-triphosphate + dAMP -> Adenosine 5-diphosphate + dADP in the chloroplast. ATP:dAMP phosphotransferase, encoded by ATShahdara_5G46880.
- Adenosine 5-triphosphate + H+, proton + dTDP -> Adenosine 5-diphosphate + dTTP in the chloroplast. ATP:dTDP phosphotransferase, encoded by ATShahdara_5G61810.
- Adenosine 5-triphosphate + H+, proton + dCDP -> Adenosine 5-diphosphate + dCTP in the chloroplast. ATP:dCDP phosphotransferase, encoded by ATShahdara_5G61810.
- H2O, water + dCTP -> 3 H+, proton + dUTP + Ammonia in the chloroplast. dCTP aminohydrolase, no gene assigned. Evidence and GPR from Uniprot or BRENDA
- H2O, water + H+, proton + Cytidine -> Uridine + Ammonia in the chloroplast. cytidine aminohydrolase, no gene assigned. Evidence and GPR from Uniprot or BRENDA
- H2O, water + H+, proton + dUTP -> Diphosphate, Pyrophosphate + dUMP in the chloroplast. dUTP nucleotidohydrolase, no gene assigned. Evidence and GPR from Uniprot or BRENDA
- Orthophosphate + 2 H+, proton + Guanosine -> Guanine + alpha-D-Ribose 1-phosphate in the chloroplast. guanosine:phosphate alpha-D-ribosyltransferase, no gene assigned. Evidence and GPR from Uniprot or BRENDA
- H2O, water + H+, proton + Deoxycytidine -> Deoxyuridine + Ammonia in the chloroplast. deoxycytidine aminohydrolase, no gene assigned. Evidence and GPR from Uniprot or BRENDA
- Adenosine 5-triphosphate + H+, proton + dIDP -> Adenosine 5-diphosphate + dITP in the chloroplast. ATP:dIDP phosphotransferase, encoded by ATShahdara_5G61810.
- Formate + Uridine triphosphate + H+, proton -> H2O, water + dUTP + CO2, carbon dioxide in the chloroplast. UTP:formate 2'-oxidoreductase, no gene assigned. Evidence and GPR from Uniprot or BRENDA
- Adenosine 5-triphosphate + dUDP -> Adenosine 5-diphosphate + dUTP in the chloroplast. ATP:dUDP phosphotransferase, encoded by ATShahdara_5G61810.
- adenylo-succinate -> Adenosine 5-monophosphate + Fumarate in the chloroplast. N6-(1,2-dicarboxyethyl)AMP AMP-lyase (fumarate-forming) (EC 4.3.2.2), encoded by ATShahdara_4G25640.

Genes: ATShahdara_5G35590, ATShahdara_5G61810, ATShahdara_3G27900, ATShahdara_3G49660, ATShahdara_1G41430, ATShahdara_4G25640, ATShahdara_5G46880